iCN718 strain model 1096997.4: Phenylalanine metabolism
Organism: Acinetobacter baumannii strain 1096997.4
11 reactions and 25 genes.

1. Phenylalanine transaminase (PHETA1), EC 2.6.1.1, 2.6.1.5, 2.6.1.57
   2-Oxoglutarate + L-Phenylalanine ⇌ L-Glutamate + Phenylpyruvate  (cytosol)
   Genes: ABAYE0951 or ABAYE3130 or ABAYE3795

2. Phenylpyruvate:oxygen oxidoreductase (hydroxylating,decarboxylating) (PPOR), EC 1.13.11.27
   O2 + Phenylpyruvate → 2-Hydroxyphenylacetate + CO2  (cytosol)
   Genes: ABAYE0064

3. FLAVO3
   2-Hydroxyphenylacetate ⇌ 3-4-Dihydroxyphenylacetate  (cytosol)
   Genes: ABAYE0129 or ABAYE0435

4. N-Benzoylglycine amidohydrolase (NBAH), EC 3.5.1.32
   N-Benzoylglycine + H2O ⇌ Benzoate + Glycine  (cytosol)
   Genes: ABAYE3086

5. GCN5
   CoA + Phenylacetylglycine ⇌ Glycine + Phenylacetyl-CoA  (cytosol)
   Genes: ABAYE0497 or ABAYE0625 or ABAYE1513 or ABAYE1675 or ABAYE1715 or ABAYE2153 or ABAYE2367 or ABAYE2457 or ABAYE2483 or ABAYE3572 or ABAYE3588 or ABAYE3697

6. Phenylacetate-CoA ligase (PACCOAL), EC 6.2.1.30
   ATP C10H12N5O13P3 + CoA + Phenylacetic acid ⇌ AMP C10H12N5O7P + Phenylacetyl-CoA + Diphosphate  (cytosol)
   Genes: ABAYE2366

7. AOP
   L-Phenylalanine ⇌ 2 Phenylacetamide C8H9NO  (cytosol)
   Genes: ABAYE0619

8. Amidase (AMID2), EC 3.5.1.11, 3.5.1.4
   H2O + 2 Phenylacetamide C8H9NO ⇌ Ammonium + Phenylacetic acid  (cytosol)
   Genes: ABAYE1700 or ABAYE2422

9. Aldehyde dehydrogenase (phenylacetaldehyde, NAD) (ALDD19xr), EC 1.2.1.39, 1.2.1.5
   H2O + NAD+ + Phenylacetaldehyde ⇌ 2 H+ + NADH + Phenylacetic acid  (cytosol)
   Genes: ABAYE1712

10. CAOPTT
   O2 + Phenethylamine ⇌ Hydrogen peroxide + Ammonium + Phenylacetaldehyde  (cytosol)
   Genes: tynA

11. D Amino acid dehydrogenase  phe D (PHET)
   FAD + H2O + D-phenylalanine → FADH2 + Ammonium + Phenylpyruvate  (cytosol)

Genes: ABAYE0951, ABAYE3130, ABAYE3795, ABAYE0064, ABAYE1712, ABAYE3086, ABAYE1700, ABAYE2422, ABAYE2366, ABAYE0619, ABAYE0129, ABAYE0435, tynA, ABAYE0497, ABAYE0625, ABAYE1513, ABAYE1675, ABAYE1715, ABAYE2153, ABAYE2367, ABAYE2457, ABAYE2483, ABAYE3572, ABAYE3588, ABAYE3697